Pathway: Naphthalene degradation - Haemophilus influenzae 723
KEGG pathway hix00626
Organism: Haemophilus influenzae 723 (Prokaryotes > Bacteria > other Gammaproteobacteria > Haemophilus)
The steps and any description are KEGG's general ones. This genome's genes are matched to them by orthology.
Class: Metabolism > Xenobiotics biodegradation and metabolism

[Reactions]
- 1-Hydroxymethylnaphthalene => 1-Naphthaldehyde. 1-Hydroxymethylnaphthalene + NAD+ <=> 1-Naphthaldehyde + NADH + H+ (R06917, EC 1.1.1.1). Catalysed by S-(hydroxymethyl)glutathione dehydrogenase / alcohol dehydrogenase: frmA (NTHI723_01520).
- (2-Naphthyl)methanol => 2-Naphthaldehyde. (2-Naphthyl)methanol + NAD+ <=> 2-Naphthaldehyde + NADH + H+ (R06927, EC 1.1.1.1). Catalysed by S-(hydroxymethyl)glutathione dehydrogenase / alcohol dehydrogenase: frmA.
